SRR9222326.asm1 (Gibbons-Lab/2021_microbiome_course_data): Purine metabolism
Organism: an organism or community that the file does not name
10 reactions and 6 genes.
The model file names no subsystems; reactions are grouped by the subsystem or pathway that their identifiers have in BiGG, VMH, KEGG or MetaCyc, so a group may be only a fragment of its pathway.

reaction | equation | compartment | EC | gene rule | PMID
DGTP:pyruvate 2-O-phosphotransferase, cytosol | DGDP + H+ + Phosphoenolpyruvate -> DGTP + Pyruvate | cytosol | 2.7.1.40 | k141_89_5 | -
ANTDR | ATP + Reduced FMN -> DATP + FMN C17H19N4O9P + H2O | cytosol | - | k141_81_14 | -
AP3S | ADP + ATP + 4 H+ -> P1,P3-Bis(5-adenosyl) triphosphate + Diphosphate | cytosol | - | k141_37_13 | -
TPHAP | H2O + P1,P3-Bis(5-adenosyl) triphosphate -> ADP + AMP + 5 H+ | cytosol | - | - | -
ATAH_1 | Allantoate + H2O <-> (-)-Ureidoglycolate + Urea | cytosol | - | - | -
GDPDPKE | ATP + GTP + 6 H+ -> AMP + PppGpp | cytosol | - | k141_10_96 | -
PPGPPDPE | H2O + PppGpp -> GTP + 7 H+ + Diphosphate | cytosol | - | k141_10_96 | -
Nucleoside diphosphate kinase  ATPIDP | ATP + IDP <-> ADP + ITP | cytosol | 2.7.4.6 | k141_11_5 or k141_160_18 | -
RNTR2_2 | Reduced FMN + GTP -> DGTP + FMN C17H19N4O9P + H2O | cytosol | - | k141_81_14 | -
DATP:pyruvate O2-phosphotransferase Purine metabolism EC:2.7.1.40 | DADP + H+ + Phosphoenolpyruvate -> DATP + Pyruvate | cytosol | 2.7.1.40 | k141_89_5 | -